AGORA2 Aeromonas dhakensis SSU: Steroid metabolism
Organism: Aeromonas dhakensis SSU
3 reactions and 4 genes.

reaction | equation | compartment | EC | gene rule | PMID
ACCOACORAT: Acetyl-CoA:cortisol O-acetyltransferase | Acetyl-CoA + cortisol <=> CoA + Hydrocortisone acetate | cytosol | - | WP_005307587.1 | -
CE5166OR: 3alpha,7alpha,24-trihydroxy-5beta-cholestanoyl-CoA oxidoreductase (NAD) | 25(S)-trihydroxycoprostanoyl-CoA + NAD+ <=> 3a,7a-Dihydroxy-5b-24-oxocholestanoyl-CoA + H+ + NADH | cytosol | - | HMPREF1171_RS06880 or HMPREF1171_RS18340 | -
HMR_1933: 20Alpha-Hydroxycholesterol, Hydrogen-Donor:Oxygen Oxidoreductase (17-Alpha-Hydroxylating) | 20-hydroxycholesterol + H+ + NADPH + O2 => 17Alpha,20Alpha-Dihydroxycholesterol + H2O + NADP+ | cytosol | 1.14.99.9 | WP_005303916.1 | -